Pathway: Biosynthesis of cofactors - Pseudomonas muyukensis (part 1 of 2)
KEGG pathway pmuy01240
Organism: Pseudomonas muyukensis (Prokaryotes > Bacteria > other Gammaproteobacteria > Pseudomonas)
Derived from the reference map by orthology, which does not show that the pathway is active here.
Class: Pathway map

Cobalamin biosynthesis, cobyrinate a,c-diamide => cobalamin (module M00122, complete in this genome):
(1) Cob(II)yrinate a,c diamide => Adenosyl cobyrinate a,c diamide. 2 ATP + 2 Cob(II)yrinate a,c diamide + [Reduced NADPH---hemoprotein reductase] <=> 2 Triphosphate + 2 Adenosyl cobyrinate a,c diamide + [Oxidized NADPH---hemoprotein reductase] (R12184, EC 2.5.1.17). Catalysed by cob(I)alamin adenosyltransferase: KSS95_07790; cob(I)alamin adenosyltransferase: cobO (KSS95_09340).
(2) Adenosyl cobyrinate a,c diamide => Adenosyl cobyrinate hexaamide. Adenosyl cobyrinate a,c diamide + 4 L-Glutamine + 4 ATP + 4 H2O <=> Adenosyl cobyrinate hexaamide + 4 L-Glutamate + 4 Orthophosphate + 4 ADP (R05225, EC 6.3.5.10). Catalysed by adenosylcobyric acid synthase: KSS95_09365.
(3) Adenosyl cobyrinate hexaamide => Adenosyl cobinamide. ATP + Adenosyl cobyrinate hexaamide + (R)-1-Aminopropan-2-ol <=> ADP + Orthophosphate + Adenosyl cobinamide (R07302, EC 6.3.1.10). Catalysed by cobalamin biosynthesis protein CobC: cobD (KSS95_09360); adenosylcobinamide-phosphate synthase: cbiB (KSS95_09355).
(4) Adenosyl cobinamide => Adenosyl cobinamide phosphate. Adenosyl cobinamide + ATP <=> Adenosyl cobinamide phosphate + ADP (R05221, EC 2.7.1.156). Catalysed by adenosylcobinamide kinase / adenosylcobinamide-phosphate guanylyltransferase: cobU (KSS95_09370). Alternatively: Adenosyl cobinamide + GTP <=> Adenosyl cobinamide phosphate + GDP (R06558, EC 2.7.1.156). Catalysed by adenosylcobinamide kinase / adenosylcobinamide-phosphate guanylyltransferase: cobU.
  Alternative to steps 3-4: Adenosyl cobyrinate hexaamide => Adenosyl cobinamide phosphate. Adenosyl cobyrinate hexaamide + D-1-Aminopropan-2-ol O-phosphate + ATP <=> Adenosyl cobinamide phosphate + ADP + Orthophosphate (R06529, EC 6.3.1.10). Catalysed by cobalamin biosynthesis protein CobC: cobD; adenosylcobinamide-phosphate synthase: cbiB.
(5) Adenosyl cobinamide phosphate => Adenosine-GDP-cobinamide. Adenosyl cobinamide phosphate + GTP <=> Adenosine-GDP-cobinamide + Diphosphate (R05222, EC 2.7.7.62). Catalysed by adenosylcobinamide kinase / adenosylcobinamide-phosphate guanylyltransferase: cobU.
(6) New starting compound: Dimethylbenzimidazole => N1-(5-Phospho-alpha-D-ribosyl)-5,6-dimethylbenzimidazole. Nicotinate D-ribonucleotide + Dimethylbenzimidazole <=> Nicotinate + N1-(5-Phospho-alpha-D-ribosyl)-5,6-dimethylbenzimidazole + H+ (R04148, EC 2.4.2.21). Catalysed by nicotinate-nucleotide--dimethylbenzimidazole phosphoribosyltransferase: cobT (KSS95_09375).
(7) N1-(5-Phospho-alpha-D-ribosyl)-5,6-dimethylbenzimidazole => alpha-Ribazole. N1-(5-Phospho-alpha-D-ribosyl)-5,6-dimethylbenzimidazole + H2O <=> alpha-Ribazole + Orthophosphate (R04594, EC 3.1.3.73). Catalysed by alpha-ribazole phosphatase: KSS95_09380.
(8) Adenosine-GDP-cobinamide + alpha-Ribazole => Cobamide coenzyme. Cobamide coenzyme + GMP <=> Adenosine-GDP-cobinamide + alpha-Ribazole (R05223, EC 2.7.8.26). Catalysed by adenosylcobinamide-GDP ribazoletransferase: KSS95_09385.

Riboflavin biosynthesis, plants and bacteria, GTP => riboflavin/FMN/FAD (module M00125, complete in this genome):
(1) GTP => 2,5-Diamino-6-(5-phospho-D-ribosylamino)pyrimidin-4(3H)-one. GTP + 4 H2O <=> Formate + 2,5-Diamino-6-(5-phospho-D-ribosylamino)pyrimidin-4(3H)-one + 2 Orthophosphate (R00425, EC 3.5.4.25). Catalysed by GTP cyclohydrolase II: ribA (KSS95_00265), KSS95_17885; 3,4-dihydroxy 2-butanone 4-phosphate synthase / GTP cyclohydrolase II: ribB (KSS95_00295).
(2) 2,5-Diamino-6-(5-phospho-D-ribosylamino)pyrimidin-4(3H)-one => 5-Amino-6-(5'-phosphoribosylamino)uracil. 2,5-Diamino-6-(5-phospho-D-ribosylamino)pyrimidin-4(3H)-one + H2O <=> 5-Amino-6-(5'-phosphoribosylamino)uracil + Ammonia (R03459, EC 3.5.4.26). Catalysed by diaminohydroxyphosphoribosylaminopyrimidine deaminase / 5-amino-6-(5-phosphoribosylamino)uracil reductase: ribD (KSS95_00305), ribD (KSS95_17870).
(3) 5-Amino-6-(5'-phosphoribosylamino)uracil => 5-Amino-6-(5'-phospho-D-ribitylamino)uracil. 5-Amino-6-(5'-phospho-D-ribitylamino)uracil + NADP+ <=> 5-Amino-6-(5'-phosphoribosylamino)uracil + NADPH + H+ (R03458, EC 1.1.1.193). Catalysed by diaminohydroxyphosphoribosylaminopyrimidine deaminase / 5-amino-6-(5-phosphoribosylamino)uracil reductase: ribD.
(4) 5-Amino-6-(5'-phospho-D-ribitylamino)uracil => 5-Amino-6-(1-D-ribitylamino)uracil. 5-Amino-6-(5'-phospho-D-ribitylamino)uracil + H2O <=> 5-Amino-6-(1-D-ribitylamino)uracil + Orthophosphate (R07280, EC 3.1.3.104). Catalysed by FMN hydrolase / 5-amino-6-(5-phospho-D-ribitylamino)uracil phosphatase: KSS95_02415.
(5) New starting compound: D-Ribulose 5-phosphate => L-3,4-Dihydroxybutan-2-one 4-phosphate. D-Ribulose 5-phosphate <=> L-3,4-Dihydroxybutan-2-one 4-phosphate + Formate (R07281, EC 4.1.99.12). Catalysed by 3,4-dihydroxy 2-butanone 4-phosphate synthase: ribB (KSS95_00215); 3,4-dihydroxy 2-butanone 4-phosphate synthase / GTP cyclohydrolase II: ribB.
(6) 5-Amino-6-(1-D-ribitylamino)uracil + L-3,4-Dihydroxybutan-2-one 4-phosphate => 6,7-Dimethyl-8-(D-ribityl)lumazine. 5-Amino-6-(1-D-ribitylamino)uracil + L-3,4-Dihydroxybutan-2-one 4-phosphate <=> 6,7-Dimethyl-8-(D-ribityl)lumazine + 2 H2O + Orthophosphate (R04457, EC 2.5.1.78). Catalysed by 6,7-dimethyl-8-ribityllumazine synthase: ribE (KSS95_00290).
(7) 6,7-Dimethyl-8-(D-ribityl)lumazine => Riboflavin. 2 6,7-Dimethyl-8-(D-ribityl)lumazine <=> Riboflavin + 5-Amino-6-(1-D-ribitylamino)uracil (R00066, EC 2.5.1.9). Catalysed by riboflavin synthase: KSS95_00300.
(8) Riboflavin => FMN. ATP + Riboflavin <=> ADP + FMN (R00549, EC 2.7.1.26). Catalysed by riboflavin kinase / FMN adenylyltransferase: ribF (KSS95_06790).
(9) FMN => FAD. ATP + FMN <=> Diphosphate + FAD (R00161, EC 2.7.7.2). Catalysed by riboflavin kinase / FMN adenylyltransferase: ribF.

Ubiquinone biosynthesis, prokaryotes, chorismate (+ polyprenyl-PP) => ubiquinol (module M00117, complete in this genome):
(1) Chorismate <=> 4-Hydroxybenzoate. 4-Hydroxybenzoate + Pyruvate <=> Chorismate (R01302, EC 4.1.3.40). Catalysed by chorismate lyase: KSS95_03495.
(2) 4-Hydroxybenzoate + all-trans-Polyprenyl diphosphate => 4-Hydroxy-3-polyprenylbenzoate. all-trans-Polyprenyl diphosphate + 4-Hydroxybenzoate <=> 4-Hydroxy-3-polyprenylbenzoate + Diphosphate (R05000, EC 2.5.1.39). Catalysed by 4-hydroxybenzoate polyprenyltransferase: ubiA (KSS95_03490).
(3) 4-Hydroxy-3-polyprenylbenzoate => 2-Polyprenylphenol. 2-Polyprenylphenol + CO2 <=> 4-Hydroxy-3-polyprenylbenzoate (R04985, EC 4.1.1.98). Catalysed by 4-hydroxy-3-polyprenylbenzoate decarboxylase: ubiD (KSS95_04000); flavin prenyltransferase: ubiX (KSS95_00115).
(4) 2-Polyprenylphenol => 2-Polyprenyl-6-hydroxyphenol. 2-Polyprenylphenol + NADPH + H+ + Oxygen <=> 2-Polyprenyl-6-hydroxyphenol + NADP+ + H2O (R08768, EC 1.14.13.240). Catalysed by 2-polyprenylphenol 6-hydroxylase: KSS95_02065.
(5) 2-Polyprenyl-6-hydroxyphenol => 2-Polyprenyl-6-methoxyphenol. 2-Polyprenyl-6-hydroxyphenol + S-Adenosyl-L-methionine <=> 2-Polyprenyl-6-methoxyphenol + S-Adenosyl-L-homocysteine (R08769, EC 2.1.1.222). Catalysed by 2-polyprenyl-6-hydroxyphenyl methylase / 3-demethylubiquinone-9 3-methyltransferase: ubiG (KSS95_09770).
(6) 2-Polyprenyl-6-methoxyphenol => 2-Methoxy-6-all-trans-polyprenyl-1,4-benzoquinol. 2-Polyprenyl-6-methoxyphenol + Oxygen <=> 2-Methoxy-6-all-trans-polyprenyl-1,4-benzoquinol + H2O (R12658, EC 1.14.13.-). Catalysed by 2-octaprenyl-6-methoxyphenol hydroxylase: ubiH (KSS95_02075).
(7) 2-Methoxy-6-all-trans-polyprenyl-1,4-benzoquinol => 5-Methoxy-2-methyl-3-(all-trans-polyprenyl)benzene-1,4-diol. S-Adenosyl-L-methionine + 2-Methoxy-6-all-trans-polyprenyl-1,4-benzoquinol <=> S-Adenosyl-L-homocysteine + 5-Methoxy-2-methyl-3-(all-trans-polyprenyl)benzene-1,4-diol (R09737, EC 2.1.1.201). Catalysed by demethylmenaquinone methyltransferase / 2-methoxy-6-polyprenyl-1,4-benzoquinol methylase: ubiE (KSS95_04940).
(8) 5-Methoxy-2-methyl-3-(all-trans-polyprenyl)benzene-1,4-diol => 3-Demethylubiquinol. 5-Methoxy-2-methyl-3-(all-trans-polyprenyl)benzene-1,4-diol + Reduced acceptor + Oxygen <=> 3-Demethylubiquinol + Acceptor + H2O (R12067, EC 1.14.99.60). Catalysed by 3-demethoxyubiquinol 3-hydroxylase: coq7 (KSS95_00770).
(9) 3-Demethylubiquinol => Ubiquinol. S-Adenosyl-L-methionine + 3-Demethylubiquinol <=> S-Adenosyl-L-homocysteine + Ubiquinol (R12657, EC 2.1.1.64). Catalysed by 2-polyprenyl-6-hydroxyphenyl methylase / 3-demethylubiquinone-9 3-methyltransferase: ubiG.

Pyridoxal phosphate biosynthesis, erythrose-4P => pyridoxal-P (module M00124, complete in this genome):
(1) D-Erythrose 4-phosphate <=> 4-Phospho-D-erythronate. D-Erythrose 4-phosphate + NAD+ + H2O <=> 4-Phospho-D-erythronate + NADH + H+ (R01825, EC 1.2.1.72). Catalysed by D-erythrose 4-phosphate dehydrogenase: epd (KSS95_05205).
(2) 4-Phospho-D-erythronate <=> 2-Oxo-3-hydroxy-4-phosphobutanoate. 4-Phospho-D-erythronate + NAD+ <=> 2-Oxo-3-hydroxy-4-phosphobutanoate + NADH + H+ (R04210, EC 1.1.1.290). Catalysed by erythronate-4-phosphate dehydrogenase: pdxB (KSS95_10925).
(3) 2-Oxo-3-hydroxy-4-phosphobutanoate <=> O-Phospho-4-hydroxy-L-threonine. O-Phospho-4-hydroxy-L-threonine + 2-Oxoglutarate <=> 2-Oxo-3-hydroxy-4-phosphobutanoate + L-Glutamate (R05085, EC 2.6.1.52). Catalysed by phosphoserine aminotransferase: serC (KSS95_09790).
(4) O-Phospho-4-hydroxy-L-threonine => 2-Amino-3-oxo-4-phosphonooxybutyrate. O-Phospho-4-hydroxy-L-threonine + NAD+ <=> 2-Amino-3-oxo-4-phosphonooxybutyrate + NADH + H+ (R05681, EC 1.1.1.262). Catalysed by 4-hydroxythreonine-4-phosphate dehydrogenase: pdxA (KSS95_00890).
(5) 2-Amino-3-oxo-4-phosphonooxybutyrate => 3-Amino-2-oxopropyl phosphate. 2-Amino-3-oxo-4-phosphonooxybutyrate <=> 3-Amino-2-oxopropyl phosphate + CO2 (R07406, EC 1.1.1.262). Catalysed by 4-hydroxythreonine-4-phosphate dehydrogenase: pdxA.
(6) 3-Amino-2-oxopropyl phosphate => Pyridoxine phosphate. 3-Amino-2-oxopropyl phosphate + 1-Deoxy-D-xylulose 5-phosphate <=> Pyridoxine phosphate + Orthophosphate + 2 H2O (R05838, EC 2.6.99.2). Catalysed by pyridoxine 5-phosphate synthase: pdxJ (KSS95_08520).
(7) Pyridoxine phosphate => Pyridoxal phosphate. Pyridoxine phosphate + Oxygen <=> Hydrogen peroxide + Pyridoxal phosphate (R00278, EC 1.4.3.5). Catalysed by pyridoxamine 5'-phosphate oxidase: pdxH (KSS95_08900).

Pyrimidine ribonucleotide biosynthesis, UMP => UDP/UTP,CDP/CTP (module M00052, complete in this genome):
(1) UMP <=> UDP. ATP + UMP <=> ADP + UDP (R00158, EC 2.7.4.22). Catalysed by uridylate kinase: pyrH (KSS95_21835).
(2) UDP <=> UTP. ATP + UDP <=> ADP + UTP (R00156, EC 2.7.4.6). Catalysed by nucleoside-diphosphate kinase: ndk (KSS95_23205).
(3) UTP => CTP. ATP + UTP + Ammonia <=> ADP + Orthophosphate + CTP (R00571, EC 6.3.4.2). Catalysed by CTP synthase: KSS95_21755. Alternatively: ATP + UTP + L-Glutamine + H2O <=> ADP + Orthophosphate + CTP + L-Glutamate (R00573, EC 6.3.4.2). Catalysed by CTP synthase: KSS95_21755.
(4) CTP <=> CDP. ATP + CDP <=> ADP + CTP (R00570, EC 2.7.4.6). Catalysed by nucleoside-diphosphate kinase: ndk.

NAD biosynthesis, aspartate => quinolinate => NAD (module M00115, complete in this genome):
(1) L-Aspartate => Iminoaspartate. L-Aspartate + Oxygen <=> Iminoaspartate + Hydrogen peroxide (R00481, EC 1.4.3.16). Catalysed by L-aspartate oxidase: nadB (KSS95_08470).
(2) Iminoaspartate => Quinolinate. Quinolinate + 2 H2O + Orthophosphate <=> Iminoaspartate + Glycerone phosphate (R04292, EC 2.5.1.72). Catalysed by quinolinate synthase: nadA (KSS95_21165).
(3) Quinolinate => Nicotinate D-ribonucleotide. Nicotinate D-ribonucleotide + Diphosphate + CO2 <=> Quinolinate + 5-Phospho-alpha-D-ribose 1-diphosphate (R03348, EC 2.4.2.19). Catalysed by nicotinate-nucleotide pyrophosphorylase (carboxylating): nadC (KSS95_23550).
(4) Nicotinate D-ribonucleotide => Deamino-NAD+. ATP + Nicotinate D-ribonucleotide <=> Diphosphate + Deamino-NAD+ (R03005, EC 2.7.7.18). Catalysed by nicotinate-nucleotide adenylyltransferase: nadD (KSS95_00060).
(5) Deamino-NAD+ => NAD+. ATP + Deamino-NAD+ + Ammonia <=> AMP + Diphosphate + NAD+ (R00189, EC 6.3.1.5). Catalysed by NAD+ synthase: nadE (KSS95_05655).

Coenzyme A biosynthesis, pantothenate => CoA (module M00120, complete in this genome):
(1) Pantothenate => D-4'-Phosphopantothenate. ATP + Pantothenate <=> ADP + D-4'-Phosphopantothenate (R03018, EC 2.7.1.33). Catalysed by type III pantothenate kinase: KSS95_00690.
(2) D-4'-Phosphopantothenate => (R)-4'-Phosphopantothenoyl-L-cysteine. CTP + D-4'-Phosphopantothenate + L-Cysteine <=> CMP + Diphosphate + (R)-4'-Phosphopantothenoyl-L-cysteine (R04231, EC 6.3.2.5). Catalysed by phosphopantothenoylcysteine decarboxylase / phosphopantothenate---cysteine ligase: coaBC (KSS95_03655).
(3) (R)-4'-Phosphopantothenoyl-L-cysteine => Pantetheine 4'-phosphate. (R)-4'-Phosphopantothenoyl-L-cysteine <=> Pantetheine 4'-phosphate + CO2 (R03269, EC 4.1.1.36). Catalysed by phosphopantothenoylcysteine decarboxylase / phosphopantothenate---cysteine ligase: coaBC.
(4) Pantetheine 4'-phosphate => Dephospho-CoA. ATP + Pantetheine 4'-phosphate <=> Diphosphate + Dephospho-CoA (R03035, EC 2.7.7.3). Catalysed by pantetheine-phosphate adenylyltransferase: coaD (KSS95_04410).
(5) Dephospho-CoA => CoA. ATP + Dephospho-CoA <=> ADP + CoA (R00130, EC 2.7.1.24). Catalysed by dephospho-CoA kinase: coaE (KSS95_06925).

Biotin biosynthesis, pimeloyl-ACP/CoA => biotin (module M00123, complete in this genome):
(1) Pimeloyl-[acyl-carrier protein] => 8-Amino-7-oxononanoate. Pimeloyl-[acyl-carrier protein] + L-Alanine <=> 8-Amino-7-oxononanoate + Acyl-carrier protein + CO2 (R10124, EC 2.3.1.47). Catalysed by 8-amino-7-oxononanoate synthase: bioF (KSS95_01130).
(2) New starting compound: Pimeloyl-CoA => 8-Amino-7-oxononanoate. Pimeloyl-CoA + L-Alanine <=> 8-Amino-7-oxononanoate + CoA + CO2 (R03210, EC 2.3.1.47). Catalysed by 8-amino-7-oxononanoate synthase: bioF.
(3) 8-Amino-7-oxononanoate => 7,8-Diaminononanoate. S-Adenosyl-L-methionine + 8-Amino-7-oxononanoate <=> S-Adenosyl-4-methylthio-2-oxobutanoate + 7,8-Diaminononanoate (R03231, EC 2.6.1.62). Catalysed by adenosylmethionine---8-amino-7-oxononanoate aminotransferase: KSS95_05110.
(4) 7,8-Diaminononanoate => Dethiobiotin. ATP + 7,8-Diaminononanoate + CO2 <=> ADP + Orthophosphate + Dethiobiotin (R03182, EC 6.3.3.3). Catalysed by dethiobiotin synthetase: bioD (KSS95_01115).
(5) Dethiobiotin => Biotin. Dethiobiotin + Sulfur donor + 2 S-Adenosyl-L-methionine + 2 e- + 2 H+ <=> Biotin + 2 L-Methionine + 2 5'-Deoxyadenosine (R01078, EC 2.8.1.6). Catalysed by biotin synthase: bioB (KSS95_01135).

Molybdenum cofactor biosynthesis, GTP => molybdenum cofactor (module M00880, complete in this genome):
(1) GTP => (8S)-3',8-Cyclo-7,8-dihydroguanosine 5'-triphosphate. GTP + S-Adenosyl-L-methionine + Reduced acceptor <=> (8S)-3',8-Cyclo-7,8-dihydroguanosine 5'-triphosphate + 5'-Deoxyadenosine + L-Methionine + Acceptor (R09394, EC 4.1.99.22). Catalysed by GTP 3',8-cyclase: KSS95_10440, moaA (KSS95_20970).
(2) (8S)-3',8-Cyclo-7,8-dihydroguanosine 5'-triphosphate => Precursor Z. (8S)-3',8-Cyclo-7,8-dihydroguanosine 5'-triphosphate + H2O <=> Precursor Z + Diphosphate (R11372, EC 4.6.1.17). Catalysed by cyclic pyranopterin monophosphate synthase: moaC (KSS95_07495), moaC (KSS95_15385).
(3) Precursor Z => Molybdopterin. Precursor Z + 2 Thiocarboxy-[sulfur-carrier protein] <=> Molybdopterin + 2 Sulfur-carrier protein (R09395, EC 2.8.1.12). Catalysed by molybdopterin synthase catalytic subunit: moaE (KSS95_07505).
(4) Molybdopterin => Adenylated molybdopterin. ATP + Molybdopterin <=> Diphosphate + Adenylated molybdopterin (R09726, EC 2.7.7.75). Catalysed by molybdopterin adenylyltransferase: moaB (KSS95_11280), moaB (KSS95_15375), moaB (KSS95_20980).
(5) Adenylated molybdopterin => Molybdoenzyme molybdenum cofactor. Adenylated molybdopterin + Molybdate <=> Molybdoenzyme molybdenum cofactor + AMP + H2O (R09735, EC 2.10.1.1). Catalysed by molybdopterin molybdotransferase: KSS95_11285.

Adenine ribonucleotide biosynthesis, IMP => ADP,ATP (module M00049, complete in this genome):
(1) IMP => N6-(1,2-Dicarboxyethyl)-AMP. GTP + IMP + L-Aspartate <=> GDP + Orthophosphate + N6-(1,2-Dicarboxyethyl)-AMP (R01135, EC 6.3.4.4). Catalysed by adenylosuccinate synthase: KSS95_05575.
(2) N6-(1,2-Dicarboxyethyl)-AMP => AMP. N6-(1,2-Dicarboxyethyl)-AMP <=> Fumarate + AMP (R01083, EC 4.3.2.2). Catalysed by adenylosuccinate lyase: purB (KSS95_12655).
(3) AMP => ADP. ATP + AMP <=> 2 ADP (R00127, EC 2.7.4.3). Catalysed by adenylate kinase: adk (KSS95_21985).
(4) ADP => ATP. ATP + NDP <=> ADP + Nucleoside triphosphate (R00331, EC 2.7.4.6). Catalysed by nucleoside-diphosphate kinase: ndk.

Lipoic acid biosynthesis, plants and bacteria, octanoyl-ACP => dihydrolipoyl-E2/H (module M00881, complete in this genome):
(1) Octanoyl-[acp] => [Lipoyl-carrier protein E2]-N6-octanoyl-L-lysine. Octanoyl-[acp] + Lipoyl-carrier protein E2 <=> [Lipoyl-carrier protein E2]-N6-octanoyl-L-lysine + Acyl-carrier protein (R12427, EC 2.3.1.181). Catalysed by lipoyl(octanoyl) transferase: lipB (KSS95_00015).
(2) [Lipoyl-carrier protein E2]-N6-octanoyl-L-lysine => Enzyme N6-(dihydrolipoyl)lysine. [Lipoyl-carrier protein E2]-N6-octanoyl-L-lysine + [Fe-S] cluster scaffold protein carrying a [4Fe-4S]2+ cluster + 2 S-Adenosyl-L-methionine + 2 Reduced [2Fe-2S] ferredoxin + 8 H+ <=> Enzyme N6-(dihydrolipoyl)lysine + [Fe-S] cluster scaffold protein + 2 Hydrogen sulfide + 4 Fe2+ + 2 L-Methionine + 2 5'-Deoxyadenosine + 2 Oxidized [2Fe-2S] ferredoxin (R12423, EC 2.8.1.8). Catalysed by lipoyl synthase: lipA (KSS95_00010).
(3) From the substrate of step 1: Octanoyl-[acp] => [Glycine cleavage system H]-N6-octanoyl-L-lysine. Octanoyl-[acp] + Glycine cleavage system H <=> [Glycine cleavage system H]-N6-octanoyl-L-lysine + Acyl-carrier protein (R12428, EC 2.3.1.181). Catalysed by lipoyl(octanoyl) transferase: lipB.
(4) [Glycine cleavage system H]-N6-octanoyl-L-lysine => Dihydrolipoylprotein. [Glycine cleavage system H]-N6-octanoyl-L-lysine + [Fe-S] cluster scaffold protein carrying a [4Fe-4S]2+ cluster + 2 S-Adenosyl-L-methionine + 2 Reduced [2Fe-2S] ferredoxin + 8 H+ <=> Dihydrolipoylprotein + [Fe-S] cluster scaffold protein + 2 Hydrogen sulfide + 4 Fe2+ + 2 L-Methionine + 2 5'-Deoxyadenosine + 2 Oxidized [2Fe-2S] ferredoxin (R12424, EC 2.8.1.8). Catalysed by lipoyl synthase: lipA.

Glutathione biosynthesis, glutamate => glutathione (module M00118, complete in this genome):
(1) L-Glutamate => gamma-L-Glutamyl-L-cysteine. ATP + L-Glutamate + L-Cysteine <=> ADP + Orthophosphate + gamma-L-Glutamyl-L-cysteine (R00894, EC 6.3.2.2). Catalysed by glutamate---cysteine ligase: gshA (KSS95_04105).
(2) gamma-L-Glutamyl-L-cysteine => Glutathione. ATP + gamma-L-Glutamyl-L-cysteine + Glycine <=> ADP + Orthophosphate + Glutathione (R00497, EC 6.3.2.3). Catalysed by glutathione synthase: gshB (KSS95_05060).

Cobalamin biosynthesis, anaerobic, uroporphyrinogen III => sirohydrochlorin => cobyrinate a,c-diamide (module M00924, partly present):
(1) Uroporphyrinogen III => Precorrin 2. 2 S-Adenosyl-L-methionine + Uroporphyrinogen III <=> 2 S-Adenosyl-L-homocysteine + Precorrin 2 (R03194, EC 2.1.1.107). Catalysed by uroporphyrin-III C-methyltransferase / precorrin-2 dehydrogenase / sirohydrochlorin ferrochelatase: cysG (KSS95_12755).
(2) Precorrin 2 => Sirohydrochlorin. Precorrin 2 + NAD+ <=> Sirohydrochlorin + NADH + H+ (R03947, EC 1.3.1.76). Catalysed by uroporphyrin-III C-methyltransferase / precorrin-2 dehydrogenase / sirohydrochlorin ferrochelatase: cysG.
(3) Sirohydrochlorin => Cobalt-sirohydrochlorin. Reaction R05807. No gene is listed for this step.
(4) Cobalt-sirohydrochlorin => Cobalt-factor III. Cobalt-sirohydrochlorin + S-Adenosyl-L-methionine <=> Cobalt-factor III + S-Adenosyl-L-homocysteine (R05808, EC 2.1.1.151). Catalysed by precorrin-2/cobalt-factor-2 C20-methyltransferase: KSS95_05855.
(5) Cobalt-factor III => Cobalt-precorrin 4. S-Adenosyl-L-methionine + Cobalt-factor III + Reduced acceptor <=> S-Adenosyl-L-homocysteine + Cobalt-precorrin 4 + Acceptor (R11580, EC 2.1.1.272). Catalysed by cobalt-precorrin 5A hydrolase / cobalt-factor III methyltransferase / precorrin-3B C17-methyltransferase: cobJ (KSS95_05860).
(6) Cobalt-precorrin 4 => Cobalt-precorrin 5A. Cobalt-precorrin 4 + S-Adenosyl-L-methionine <=> Cobalt-precorrin 5A + S-Adenosyl-L-homocysteine (R05810, EC 2.1.1.271). Catalysed by precorrin-4/cobalt-precorrin-4 C11-methyltransferase: cobM (KSS95_16770).
(7) Cobalt-precorrin 5A => Cobalt-precorrin 5B. Cobalt-precorrin 5A + H2O <=> Cobalt-precorrin 5B + Acetaldehyde (R07772, EC 3.7.1.12). Catalysed by cobalt-precorrin 5A hydrolase: KSS95_16765; cobalt-precorrin 5A hydrolase / cobalt-factor III methyltransferase / precorrin-3B C17-methyltransferase: cobJ.
(8) Cobalt-precorrin 5B => Cobalt-precorrin 6. Cobalt-precorrin 5B + S-Adenosyl-L-methionine <=> Cobalt-precorrin 6 + S-Adenosyl-L-homocysteine (R07773, EC 2.1.1.195). Catalysed by cobalt-precorrin-5B (C1)-methyltransferase: KSS95_05835.
(9) Cobalt-precorrin 6 => Cobalt-dihydro-precorrin 6. Cobalt-precorrin 6 + NADH + H+ <=> Cobalt-dihydro-precorrin 6 + NAD+ (R05812, EC 1.3.1.106). Catalysed by precorrin-6A/cobalt-precorrin-6A reductase: KSS95_05830.
(10) Cobalt-dihydro-precorrin 6 => Cobalt-precorrin 7. Cobalt-dihydro-precorrin 6 + S-Adenosyl-L-methionine <=> Cobalt-precorrin 7 + S-Adenosyl-L-homocysteine + CO2 (R07774, EC 2.1.1.196). Catalysed by precorrin-6B C5,15-methyltransferase / cobalt-precorrin-6B C5,C15-methyltransferase: cbiE (KSS95_05840).
(11) Cobalt-precorrin 7 => Cobalt-precorrin 8. Cobalt-precorrin 7 + S-Adenosyl-L-methionine <=> Cobalt-precorrin 8 + S-Adenosyl-L-homocysteine (R07775, EC 2.1.1.289). Catalysed by precorrin-6B C5,15-methyltransferase / cobalt-precorrin-6B C5,C15-methyltransferase: cbiE.
(12) Cobalt-precorrin 8 <=> Cobyrinate (R05814, EC 5.4.99.60). Catalysed by precorrin-8X/cobalt-precorrin-8 methylmutase: KSS95_05850.
(13) Cobyrinate => Cob(II)yrinate a,c diamide. Cobyrinate + 2 L-Glutamine + 2 ATP + 2 H2O <=> Cob(II)yrinate a,c diamide + 2 L-Glutamate + 2 ADP + 2 Orthophosphate (R05815, EC 6.3.5.11). Catalysed by cobyrinic acid a,c-diamide synthase: KSS95_09345.

Cobalamin biosynthesis, aerobic, uroporphyrinogen III => precorrin 2 => cobyrinate a,c-diamide (module M00925, partly present):
(1) Uroporphyrinogen III => Precorrin 2. Reaction R03194 (cysG), as in step 1 of module M00924.
(2) Precorrin 2 => Precorrin 3A. S-Adenosyl-L-methionine + Precorrin 2 <=> S-Adenosyl-L-homocysteine + Precorrin 3A + H+ (R03948, EC 2.1.1.130). Catalysed by precorrin-2/cobalt-factor-2 C20-methyltransferase: KSS95_05855.
(3) Precorrin 3A => Precorrin 3B. Precorrin 3A + Oxygen + NADH + H+ <=> Precorrin 3B + NAD+ + H2O (R05217, EC 1.14.13.83). Catalysed by precorrin-3B synthase: cobG (KSS95_05845).
(4) Precorrin 3B => Precorrin 4. S-Adenosyl-L-methionine + Precorrin 3B <=> S-Adenosyl-L-homocysteine + Precorrin 4 (R05180, EC 2.1.1.131). Catalysed by cobalt-precorrin 5A hydrolase / cobalt-factor III methyltransferase / precorrin-3B C17-methyltransferase: cobJ.
(5) Precorrin 4 => Precorrin 5. S-Adenosyl-L-methionine + Precorrin 4 <=> S-Adenosyl-L-homocysteine + Precorrin 5 (R05181, EC 2.1.1.133). Catalysed by precorrin-4/cobalt-precorrin-4 C11-methyltransferase: cobM.
